# Fatty acid biosynthesis - Blattabacterium sp. (Blaberus giganteus)
KEGG pathway bbg00061
Organism: Blattabacterium sp. (Blaberus giganteus) (Prokaryotes > Bacteria > Bacteroidota > Blattabacterium)
Derived from the reference map by orthology, which does not show that the pathway is active here.
Class: Metabolism > Lipid metabolism

Fatty acid biosynthesis, elongation (module M00083, complete in this genome):
1. Acetyl-[acyl-carrier protein] + Malonyl-[acyl-carrier protein] => Acetoacetyl-[acp]. Acetyl-[acyl-carrier protein] + Malonyl-[acyl-carrier protein] <=> Acetoacetyl-[acp] + CO2 + Acyl-carrier protein (R04355, EC 2.3.1.179). Catalysed by 3-oxoacyl-[acyl-carrier-protein] synthase II: fabF (BGIGA_547).
2. Acetoacetyl-[acp] <=> (3R)-3-Hydroxybutanoyl-[acyl-carrier protein]. (3R)-3-Hydroxybutanoyl-[acyl-carrier protein] + NADP+ <=> Acetoacetyl-[acp] + NADPH + H+ (R04533, EC 1.1.1.100). Catalysed by 3-oxoacyl-[acyl-carrier protein] reductase: fabG (BGIGA_569).
3. (3R)-3-Hydroxybutanoyl-[acyl-carrier protein] <=> But-2-enoyl-[acyl-carrier protein]. (3R)-3-Hydroxybutanoyl-[acyl-carrier protein] <=> But-2-enoyl-[acyl-carrier protein] + H2O (R04428, EC 4.2.1.59). Catalysed by UDP-3-O-[3-hydroxymyristoyl] N-acetylglucosamine deacetylase / 3-hydroxyacyl-[acyl-carrier-protein] dehydratase: BGIGA_589.
4. But-2-enoyl-[acyl-carrier protein] <=> Butyryl-[acp]. Butyryl-[acp] + NAD+ <=> But-2-enoyl-[acyl-carrier protein] + NADH + H+ (R04429, EC 1.3.1.9). Catalysed by enoyl-[acyl-carrier protein] reductase I: fabI (BGIGA_288). Alternatively: Butyryl-[acp] + NADP+ <=> But-2-enoyl-[acyl-carrier protein] + NADPH + H+ (R04430, EC 1.3.1.10). Catalysed by enoyl-[acyl-carrier protein] reductase I: fabI.
5. Butyryl-[acp] + Malonyl-[acyl-carrier protein] => 3-Oxohexanoyl-[acp]. Butyryl-[acp] + Malonyl-[acyl-carrier protein] <=> 3-Oxohexanoyl-[acp] + CO2 + Acyl-carrier protein (R04952, EC 2.3.1.179). Catalysed by 3-oxoacyl-[acyl-carrier-protein] synthase II: fabF.
6. 3-Oxohexanoyl-[acp] <=> (3R)-3-Hydroxyhexanoyl-[acyl-carrier protein]. (3R)-3-Hydroxyhexanoyl-[acyl-carrier protein] + NADP+ <=> 3-Oxohexanoyl-[acp] + NADPH + H+ (R04953, EC 1.1.1.100). Catalysed by 3-oxoacyl-[acyl-carrier protein] reductase: fabG.
7. (3R)-3-Hydroxyhexanoyl-[acyl-carrier protein] <=> trans-Hex-2-enoyl-[acp]. (3R)-3-Hydroxyhexanoyl-[acyl-carrier protein] <=> trans-Hex-2-enoyl-[acp] + H2O (R04954, EC 4.2.1.59). Catalysed by UDP-3-O-[3-hydroxymyristoyl] N-acetylglucosamine deacetylase / 3-hydroxyacyl-[acyl-carrier-protein] dehydratase: BGIGA_589.
8. trans-Hex-2-enoyl-[acp] <=> Hexanoyl-[acp]. Hexanoyl-[acp] + NAD+ <=> trans-Hex-2-enoyl-[acp] + NADH + H+ (R04955, EC 1.3.1.9). Catalysed by enoyl-[acyl-carrier protein] reductase I: fabI. Alternatively: Hexanoyl-[acp] + NADP+ <=> trans-Hex-2-enoyl-[acp] + NADPH + H+ (R04956, EC 1.3.1.10). Catalysed by enoyl-[acyl-carrier protein] reductase I: fabI.
9. Hexanoyl-[acp] + Malonyl-[acyl-carrier protein] => 3-Oxooctanoyl-[acp]. Hexanoyl-[acp] + Malonyl-[acyl-carrier protein] <=> 3-Oxooctanoyl-[acp] + CO2 + Acyl-carrier protein (R04957, EC 2.3.1.179). Catalysed by 3-oxoacyl-[acyl-carrier-protein] synthase II: fabF.
10. 3-Oxooctanoyl-[acp] <=> (3R)-3-Hydroxyoctanoyl-[acyl-carrier protein]. (3R)-3-Hydroxyoctanoyl-[acyl-carrier protein] + NADP+ <=> 3-Oxooctanoyl-[acp] + NADPH + H+ (R04536, EC 1.1.1.100). Catalysed by 3-oxoacyl-[acyl-carrier protein] reductase: fabG.
11. (3R)-3-Hydroxyoctanoyl-[acyl-carrier protein] <=> trans-Oct-2-enoyl-[acp]. (3R)-3-Hydroxyoctanoyl-[acyl-carrier protein] <=> trans-Oct-2-enoyl-[acp] + H2O (R04537, EC 4.2.1.59). Catalysed by UDP-3-O-[3-hydroxymyristoyl] N-acetylglucosamine deacetylase / 3-hydroxyacyl-[acyl-carrier-protein] dehydratase: BGIGA_589.
12. trans-Oct-2-enoyl-[acp] <=> Octanoyl-[acp]. Octanoyl-[acp] + NAD+ <=> trans-Oct-2-enoyl-[acp] + NADH + H+ (R04958, EC 1.3.1.9). Catalysed by enoyl-[acyl-carrier protein] reductase I: fabI. Alternatively: Octanoyl-[acp] + NADP+ <=> trans-Oct-2-enoyl-[acp] + NADPH + H+ (R04959, EC 1.3.1.10). Catalysed by enoyl-[acyl-carrier protein] reductase I: fabI.
13. Octanoyl-[acp] + Malonyl-[acyl-carrier protein] => 3-Oxodecanoyl-[acp]. Octanoyl-[acp] + Malonyl-[acyl-carrier protein] <=> 3-Oxodecanoyl-[acp] + CO2 + Acyl-carrier protein (R04960, EC 2.3.1.179). Catalysed by 3-oxoacyl-[acyl-carrier-protein] synthase II: fabF.
14. 3-Oxodecanoyl-[acp] <=> (3R)-3-Hydroxydecanoyl-[acyl-carrier protein]. (3R)-3-Hydroxydecanoyl-[acyl-carrier protein] + NADP+ <=> 3-Oxodecanoyl-[acp] + NADPH (R04534, EC 1.1.1.100). Catalysed by 3-oxoacyl-[acyl-carrier protein] reductase: fabG.
15. (3R)-3-Hydroxydecanoyl-[acyl-carrier protein] <=> trans-Dec-2-enoyl-[acp]. (3R)-3-Hydroxydecanoyl-[acyl-carrier protein] <=> trans-Dec-2-enoyl-[acp] + H2O (R04535, EC 4.2.1.59). Catalysed by UDP-3-O-[3-hydroxymyristoyl] N-acetylglucosamine deacetylase / 3-hydroxyacyl-[acyl-carrier-protein] dehydratase: BGIGA_589.
16. trans-Dec-2-enoyl-[acp] <=> Decanoyl-[acp]. Decanoyl-[acp] + NAD+ <=> trans-Dec-2-enoyl-[acp] + NADH + H+ (R04961, EC 1.3.1.9). Catalysed by enoyl-[acyl-carrier protein] reductase I: fabI. Alternatively: Decanoyl-[acp] + NADP+ <=> trans-Dec-2-enoyl-[acp] + NADPH + H+ (R04962, EC 1.3.1.10). Catalysed by enoyl-[acyl-carrier protein] reductase I: fabI.
17. Decanoyl-[acp] + Malonyl-[acyl-carrier protein] => 3-Oxododecanoyl-[acp]. Decanoyl-[acp] + Malonyl-[acyl-carrier protein] <=> 3-Oxododecanoyl-[acp] + CO2 + Acyl-carrier protein (R04963, EC 2.3.1.179). Catalysed by 3-oxoacyl-[acyl-carrier-protein] synthase II: fabF.
18. 3-Oxododecanoyl-[acp] <=> (3R)-3-Hydroxydodecanoyl-[acyl-carrier protein]. (3R)-3-Hydroxydodecanoyl-[acyl-carrier protein] + NADP+ <=> 3-Oxododecanoyl-[acp] + NADPH + H+ (R04964, EC 1.1.1.100). Catalysed by 3-oxoacyl-[acyl-carrier protein] reductase: fabG.
19. (3R)-3-Hydroxydodecanoyl-[acyl-carrier protein] <=> trans-Dodec-2-enoyl-[acp]. (3R)-3-Hydroxydodecanoyl-[acyl-carrier protein] <=> trans-Dodec-2-enoyl-[acp] + H2O (R04965, EC 4.2.1.59). Catalysed by UDP-3-O-[3-hydroxymyristoyl] N-acetylglucosamine deacetylase / 3-hydroxyacyl-[acyl-carrier-protein] dehydratase: BGIGA_589.
20. trans-Dodec-2-enoyl-[acp] <=> Dodecanoyl-[acyl-carrier protein]. Dodecanoyl-[acyl-carrier protein] + NAD+ <=> trans-Dodec-2-enoyl-[acp] + NADH + H+ (R04724, EC 1.3.1.9). Catalysed by enoyl-[acyl-carrier protein] reductase I: fabI. Alternatively: Dodecanoyl-[acyl-carrier protein] + NADP+ <=> trans-Dodec-2-enoyl-[acp] + NADPH + H+ (R04725, EC 1.3.1.10). Catalysed by enoyl-[acyl-carrier protein] reductase I: fabI.
21. Dodecanoyl-[acyl-carrier protein] + Malonyl-[acyl-carrier protein] => 3-Oxotetradecanoyl-[acp]. Dodecanoyl-[acyl-carrier protein] + Malonyl-[acyl-carrier protein] <=> 3-Oxotetradecanoyl-[acp] + CO2 + Acyl-carrier protein (R04726, EC 2.3.1.179). Catalysed by 3-oxoacyl-[acyl-carrier-protein] synthase II: fabF.
22. 3-Oxotetradecanoyl-[acp] <=> (3R)-3-Hydroxytetradecanoyl-[acyl-carrier protein]. (3R)-3-Hydroxytetradecanoyl-[acyl-carrier protein] + NADP+ <=> 3-Oxotetradecanoyl-[acp] + NADPH + H+ (R04566, EC 1.1.1.100). Catalysed by 3-oxoacyl-[acyl-carrier protein] reductase: fabG.
23. (3R)-3-Hydroxytetradecanoyl-[acyl-carrier protein] <=> trans-Tetradec-2-enoyl-[acp]. (3R)-3-Hydroxytetradecanoyl-[acyl-carrier protein] <=> trans-Tetradec-2-enoyl-[acp] + H2O (R04568, EC 4.2.1.59). Catalysed by UDP-3-O-[3-hydroxymyristoyl] N-acetylglucosamine deacetylase / 3-hydroxyacyl-[acyl-carrier-protein] dehydratase: BGIGA_589.
24. trans-Tetradec-2-enoyl-[acp] <=> Tetradecanoyl-[acp]. Tetradecanoyl-[acp] + NAD+ <=> trans-Tetradec-2-enoyl-[acp] + NADH + H+ (R04966, EC 1.3.1.9). Catalysed by enoyl-[acyl-carrier protein] reductase I: fabI. Alternatively: Tetradecanoyl-[acp] + NADP+ <=> trans-Tetradec-2-enoyl-[acp] + NADPH + H+ (R04967, EC 1.3.1.10). Catalysed by enoyl-[acyl-carrier protein] reductase I: fabI.
25. Tetradecanoyl-[acp] + Malonyl-[acyl-carrier protein] => 3-Oxohexadecanoyl-[acp]. Tetradecanoyl-[acp] + Malonyl-[acyl-carrier protein] <=> 3-Oxohexadecanoyl-[acp] + CO2 + Acyl-carrier protein (R04968, EC 2.3.1.179). Catalysed by 3-oxoacyl-[acyl-carrier-protein] synthase II: fabF.
26. 3-Oxohexadecanoyl-[acp] <=> (3R)-3-Hydroxypalmitoyl-[acyl-carrier protein]. (3R)-3-Hydroxypalmitoyl-[acyl-carrier protein] + NADP+ <=> 3-Oxohexadecanoyl-[acp] + NADPH + H+ (R04543, EC 1.1.1.100). Catalysed by 3-oxoacyl-[acyl-carrier protein] reductase: fabG.
27. (3R)-3-Hydroxypalmitoyl-[acyl-carrier protein] <=> trans-Hexadec-2-enoyl-[acp]. (3R)-3-Hydroxypalmitoyl-[acyl-carrier protein] <=> trans-Hexadec-2-enoyl-[acp] + H2O (R04544, EC 4.2.1.59). Catalysed by UDP-3-O-[3-hydroxymyristoyl] N-acetylglucosamine deacetylase / 3-hydroxyacyl-[acyl-carrier-protein] dehydratase: BGIGA_589.
28. trans-Hexadec-2-enoyl-[acp] <=> Hexadecanoyl-[acp]. Hexadecanoyl-[acp] + NAD+ <=> trans-Hexadec-2-enoyl-[acp] + NADH + H+ (R04969, EC 1.3.1.9). Catalysed by enoyl-[acyl-carrier protein] reductase I: fabI. Alternatively: Hexadecanoyl-[acp] + NADP+ <=> trans-Hexadec-2-enoyl-[acp] + NADPH + H+ (R04970, EC 1.3.1.10). Catalysed by enoyl-[acyl-carrier protein] reductase I: fabI.

Fatty acid biosynthesis, initiation (module M00082, complete in this genome):
1. Acetyl-CoA <=> Malonyl-CoA. ATP + Acetyl-CoA + HCO3- <=> ADP + Orthophosphate + Malonyl-CoA (R00742, EC 6.4.1.2). Catalysed by acetyl-CoA carboxylase, biotin carboxylase subunit: accC (BGIGA_121); acetyl-CoA carboxylase carboxyl transferase subunit alpha: accA (BGIGA_472); acetyl-CoA carboxylase carboxyl transferase subunit beta: accD (BGIGA_159); acetyl-CoA carboxylase biotin carboxyl carrier protein: accB (BGIGA_122).
2. Malonyl-CoA => Malonyl-[acyl-carrier protein]. Malonyl-CoA + Acyl-carrier protein <=> CoA + Malonyl-[acyl-carrier protein] (R01626, EC 2.3.1.39). Catalysed by [acyl-carrier-protein] S-malonyltransferase: fabD (BGIGA_101).
3. From the substrate of step 1: Acetyl-CoA => Acetyl-[acyl-carrier protein]. Reaction R01624. No gene is listed for this step.
4. Acetyl-[acyl-carrier protein] + Malonyl-[acyl-carrier protein] => Acetoacetyl-[acp]. Reaction R04355 (fabF), as in step 1 of module M00083.
- Alternative to steps 3-4: Acetyl-CoA + Malonyl-[acyl-carrier protein] => Acetoacetyl-[acp]. Acetyl-CoA + Malonyl-[acyl-carrier protein] <=> Acetoacetyl-[acp] + CoA + CO2 (R10707, EC 2.3.1.180). Catalysed by 3-oxoacyl-[acyl-carrier-protein] synthase III: fabH (BGIGA_515).

Further reactions:
- Acyl-[acyl-carrier protein] + Malonyl-[acyl-carrier protein] => 3-Oxoacyl-[acyl-carrier protein]. Acyl-[acyl-carrier protein] + Malonyl-[acyl-carrier protein] <=> 3-Oxoacyl-[acyl-carrier protein] + CO2 + Acyl-carrier protein (R02768, EC 2.3.1.179). Catalysed by 3-oxoacyl-[acyl-carrier-protein] synthase II: fabF.
- 3-Oxoacyl-[acyl-carrier protein] <=> (3R)-3-Hydroxyacyl-[acyl-carrier protein]. (3R)-3-Hydroxyacyl-[acyl-carrier protein] + NADP+ <=> 3-Oxoacyl-[acyl-carrier protein] + NADPH + H+ (R02767, EC 1.1.1.100). Catalysed by 3-oxoacyl-[acyl-carrier protein] reductase: fabG.
- (3R)-3-Hydroxyacyl-[acyl-carrier protein] <=> trans-2,3-Dehydroacyl-[acyl-carrier protein]. (3R)-3-Hydroxyacyl-[acyl-carrier protein] <=> trans-2,3-Dehydroacyl-[acyl-carrier protein] + H2O (R10208, EC 4.2.1.59). Catalysed by UDP-3-O-[3-hydroxymyristoyl] N-acetylglucosamine deacetylase / 3-hydroxyacyl-[acyl-carrier-protein] dehydratase: BGIGA_589.
- trans-2,3-Dehydroacyl-[acyl-carrier protein] <=> Acyl-[acyl-carrier protein]. Acyl-[acyl-carrier protein] + NAD+ <=> trans-2,3-Dehydroacyl-[acyl-carrier protein] + NADH + H+ (R01403, EC 1.3.1.9). Catalysed by enoyl-[acyl-carrier protein] reductase I: fabI.
- trans-2,3-Dehydroacyl-[acyl-carrier protein] <=> Acyl-[acyl-carrier protein]. Acyl-[acyl-carrier protein] + NADP+ <=> trans-2,3-Dehydroacyl-[acyl-carrier protein] + NADPH + H+ (R01404, EC 1.3.1.10). Catalysed by enoyl-[acyl-carrier protein] reductase I: fabI.
- Hexadecanoyl-[acp] + Malonyl-[acyl-carrier protein] => 3-Oxostearoyl-[acp]. Hexadecanoyl-[acp] + Malonyl-[acyl-carrier protein] <=> 3-Oxostearoyl-[acp] + Acyl-carrier protein + CO2 (R07762, EC 2.3.1.179). Catalysed by 3-oxoacyl-[acyl-carrier-protein] synthase II: fabF.
- 3-Oxostearoyl-[acp] <=> (3R)-3-Hydroxyoctadecanoyl-[acyl-carrier protein]. 3-Oxostearoyl-[acp] + NADPH + H+ <=> (3R)-3-Hydroxyoctadecanoyl-[acyl-carrier protein] + NADP+ (R07763, EC 1.1.1.100). Catalysed by 3-oxoacyl-[acyl-carrier protein] reductase: fabG.
- (2E)-Octadecenoyl-[acp] <=> Octadecanoyl-[acyl-carrier protein]. (2E)-Octadecenoyl-[acp] + NADH + H+ <=> Octadecanoyl-[acyl-carrier protein] + NAD+ (R07765, EC 1.3.1.9). Catalysed by enoyl-[acyl-carrier protein] reductase I: fabI.

Modules complete in this genome:
- Fatty acid biosynthesis, initiation (M00082)
- Fatty acid biosynthesis, elongation (M00083)
